Fructose and mannose metabolism in Bacillus mycoides VDM019
Subsystem of AGORA2 Bacillus mycoides VDM019, a genome-scale metabolic model of Bacillus mycoides VDM019, version 2.01. It holds 16 reactions and 32 genes.

- Allulose 6-phosphate <-> D-Fructose 6-phosphate in the cytosol. Allulose 6-phosphate epimerase (EC 5.1.3, 5.1.3.-), encoded by IKK_RS29645 or IKK_RS24830.
- ADP + D-Fructose 6-phosphate <-> AMP + D-Fructose 1,6-bisphosphate + H+ in the cytosol. ADP:D-fructose-6-phosphate 1-phosphotransferase, encoded by IKK_RS02650 or WP_002010585.1.
- D-Fructose 6-phosphate + ITP(3-) <-> D-Fructose 1,6-bisphosphate + H+ + IDP(3-) in the cytosol. ITP:D-fructose-6-phosphate 1-phosphotransferase, encoded by IKK_RS23420 or IKK_RS23425 or WP_002009621.1.
- D-Mannose 6-phosphate <-> D-Fructose 6-phosphate in the cytosol. Mannose-6-Phosphate Isomerase (EC 5.3.1.8), encoded by IKK_RS13405 or IKK_RS30045.
- D-Fructose 6-phosphate + UTP -> D-Fructose 1,6-bisphosphate + H+ + UDP in the cytosol. UTP:D-Fructose-6-Phosphate 1-Phosphotransferase, encoded by IKK_RS23420 or IKK_RS23425 or WP_002009621.1.
- ATP + Erythritol <-> ADP + D-Erythritol 4-phosphate in the cytosol. ATP:erythritol 4-phosphotransferase, encoded by IKK_RS04475 or WP_002125757.1.
- D-Fructose 1-phosphate <-> Dihydroxyacetone phosphate + D-Glyceraldehyde in the cytosol. D-Fructose 1-Phosphate D-Glyceraldehyde-3-Phosphate-Lyase (EC 4.1.2.13), encoded by IKK_RS24270.
- ATP + D-Glyceraldehyde -> ADP + Glyceraldehyde 3-phosphate + H+ in the cytosol. Triokinase (EC 2.7.1.28), encoded by IKK_RS06140 or IKK_RS11600 or IKK_RS03230 or IKK_RS28520 or IKK_RS09915 or WP_002191711.1 or IKK_RS00395.
- beta-D-fructofuranose 2,6-bisphosphate(4-) + H2O -> D-Fructose 6-phosphate + phosphate in the cytosol. Fructose-2, 6-Bisphosphate 2-Phosphatase (EC 3.1.3.46), encoded by IKK_RS19200 or IKK_RS04205.
- ATP + L-fucose -> ADP + L-Fucose 1-phosphate + H+ in the cytosol. Fucokinase (EC 2.7.1.52), encoded by WP_002128626.1 or IKK_RS16965.
- GTP + H+ + D-Mannose 1-phosphate -> GDP-alpha-D-mannose(2-) + Diphosphate in the cytosol. mannose-1-phosphate guanylyltransferase (EC 2.7.7.13), encoded by IKK_RS20030 or IKK_RS20030.
- D-Mannose 1-phosphate <-> D-Mannose 6-phosphate in the cytosol. Phosphomannomutase (EC 5.4.2.8), encoded by IKK_RS20030.
- H2O + NAD+ + Salicylaldehyde <-> 2 H+ + NADH + Salicylic acid, o-Hydroxybenzoic acid in the cytosol. salicylaldehyde:NAD+ oxidoreductase, encoded by WP_002014577.1 or IKK_RS17415 or WP_016126917.1 or IKK_RS10565.
- D-glucose <-> D-Fructose in the cytosol. xylose isomerase (EC 5.3.1.5), encoded by IKK_RS26600 or WP_002015845.1.
- ATP + D-Fructose -> ADP + D-Fructose 6-phosphate + H+ in the cytosol. Hexokinase (D-Fructose:ATP) (EC 2.7.1.1, 2.7.1.4), encoded by WP_016126587.1 or IKK_RS03170.
- D-Tagatose 6-phosphate + UTP <-> H+ + D-Tagatose 1,6-biphosphate + UDP in the cytosol. UTP:D-Tagatose 6-phosphate 1-phosphotransferase, encoded by IKK_RS23425 or IKK_RS23420 or WP_002009621.1.

Genes: IKK_RS02650, WP_002010585.1, IKK_RS29645, IKK_RS24830, IKK_RS04475, WP_002125757.1, IKK_RS24270, IKK_RS19200, IKK_RS04205, WP_002128626.1, IKK_RS16965, WP_016126587.1, IKK_RS03170, IKK_RS23420, IKK_RS23425, WP_002009621.1, IKK_RS20030, IKK_RS13405, IKK_RS30045, WP_002014577.1, IKK_RS17415, WP_016126917.1, IKK_RS10565, IKK_RS06140, IKK_RS11600, IKK_RS03230, IKK_RS28520, IKK_RS09915, WP_002191711.1, IKK_RS00395, IKK_RS26600, WP_002015845.1